# Glycerolipid metabolism - Rhodococcus sp. M8-50
KEGG pathway rhos00561
Organism: Rhodococcus sp. M8-50 (Prokaryotes > Bacteria > Actinomycetota > Rhodococcus)
The steps and any description are KEGG's general ones. This genome's genes are matched to them by orthology.
Only part of this genome's gene assignments is listed here.
Class: Metabolism > Lipid metabolism

Reactions:
* Glycerol => sn-Glycerol 3-phosphate. ATP + Glycerol <=> ADP + sn-Glycerol 3-phosphate (R00847, EC 2.7.1.30). Catalysed by glycerol kinase: glpK (QWW67_07255).
* D-Glyceraldehyde <=> D-Glycerate. D-Glyceraldehyde + NAD+ + H2O <=> D-Glycerate + NADH + H+ (R01752, EC 1.2.1.3). Catalysed by aldehyde dehydrogenase (NAD+): QWW67_15050.
